One subsystem of Collinsella_aerofaciens_MODEL (pavan-kumar-s/community_modelling), a genome-scale metabolic model of Collinsella aerofaciens: 3 reactions and 3 genes.
The model file names no subsystems; reactions are grouped by the subsystem or pathway that their identifiers have in BiGG, VMH, KEGG or MetaCyc, so a group may be only a fragment of its pathway.

- ATP + L-Alanine + UDP-MurNAc => ADP + Phosphate + H+ + UDP-N-acetylmuramoyl-L-alanine in the cytosol. UDP-N-acetylmuramate:L-alanine ligase (ADP-forming) (EC 6.3.2.8), encoded by Collinsella_aerofaciens.CDS.1062.
- ATP + D-Glutamate + UDP-N-acetylmuramoyl-L-alanine => ADP + Phosphate + H+ + UDP-N-acetylmuramoyl-L-alanyl-D-glutamate in the cytosol. UDP-N-acetylmuramoyl-L-alanine:D-glutamate ligase(ADP-forming) (EC 6.3.2.9), encoded by Collinsella_aerofaciens.CDS.1065.
- L-Glutamate <=> D-Glutamate in the cytosol. glutamate racemase (EC 5.1.1.3), encoded by Collinsella_aerofaciens.CDS.238.

Subsystem: D-Glutamine and D-glutamate metabolism